One subsystem of AGORA 1.03 Proteus mirabilis ATCC 29906, a genome-scale metabolic model of Proteus mirabilis ATCC 29906: 81 reactions and 47 genes.

- 2,3-cyclic UMP(1-) + H2O → 3-UMP(2-) + H+ in the cytosol. 2,3-Cyclic UMP 3-nucleotidohydrolase, encoded by g.2021.peg.1453.
- 2,3-Cyclic CMP + H2O → 3-cmp + H+ in the cytosol. 2,3-Cyclic CMP 3-nucleotidohydrolase, encoded by g.2021.peg.1453.
- 2,3-Cyclic AMP + H2O → 3-AMP(2-) + H+ in the cytosol. 2,3-Cyclic AMP 3-nucleotidohydrolase, encoded by g.2021.peg.1453.
- 2,3-Cyclic GMP + H2O → 3-GMP + H+ in the cytosol. 2,3-Cyclic GMP 3-nucleotidohydrolase, encoded by g.2021.peg.1453.
- ATP + Deoxycytidine ⇌ ADP + dCMP + H+ in the cytosol. deoxycytidine kinase, no gene assigned.
- ATP + dCMP ⇌ ADP + dCDP in the cytosol. Cytidylate Kinase (dCMP) (EC 2.7.4.13, 2.7.4.14, 2.7.4.25), encoded by g.2021.peg.409.
- AMP + dCTP ⇌ ADP + dCDP in the cytosol. adenylate kinase (dCTP), encoded by 525369.4.peg.1087.
- ATP + dCDP ⇌ ADP + dCTP in the cytosol. Nucleoside-Diphosphate Kinase (ATP:dCDP) (EC 2.7.4.6), encoded by g.2021.peg.3463.
- dCTP + H2O + H+ → dUTP + Ammonium in the cytosol. dCTP deaminase (EC 3.5.4.13), encoded by g.2021.peg.664.
- AMP + dUTP ⇌ ADP + dUDP in the cytosol. adenylate kinase (dUTP), encoded by 525369.4.peg.1087.
- ATP + dUDP ⇌ ADP + dUTP in the cytosol. Nucleoside-Diphosphate Kinase (ATP:dUDP) (EC 2.7.4.6), encoded by g.2021.peg.3463.
- ATP + dUMP ⇌ ADP + dUDP in the cytosol. ATP:dUMP Phosphotransferase, encoded by g.2021.peg.2288.
- AMP + ATP ⇌ 2 ADP in the cytosol. Adenylate Kinase (EC 2.7.4.3), encoded by 525369.4.peg.1087.
- AMP + GTP ⇌ ADP + GDP in the cytosol. Adentylate Kinase (GTP) (EC 2.7.4.10, 2.7.4.4), encoded by 525369.4.peg.1087.
- ATP → 3,5-cyclic AMP(1-) + Diphosphate in the cytosol. Adenylate Cyclase (EC 4.6.1.1), encoded by ((g.2021.peg.611 or g.2021.peg.2340 or g.2021.peg.1720)) or ((g.2021.peg.1720 or g.2021.peg.2340 or g.2021.peg.611)).
- 3,5-cyclic AMP(1-) + H2O → AMP + H+ in the cytosol. 3, 5-Cyclic-Nucleotide Phosphodiesterase (EC 3.1.4.17, 3.1.4.53), encoded by g.2021.peg.1608.
- ADPribose + H2O → AMP + 2 H+ + alpha-D-Ribose 5-phosphate in the cytosol. ADPribose Diphosphatase (EC 3.6.1.13), encoded by g.2021.peg.1058.
- Adenylylselenate + ATP → 3-Phosphoadenylylselenate + ADP + H+ in the cytosol. Adenylyl-Selenate Kinase (EC 2.7.1.25), encoded by 525369.4.peg.1143.
- AMP + H2O + H+ → IMP + Ammonium in the cytosol. Adenosine Monophosphate Deaminase (EC 3.5.4.17, 3.5.4.6), encoded by g.2021.peg.2336.
- L-aspartate(1-) + GTP + IMP → N6-(1,2-Dicarboxyethyl)-AMP + GDP + 2 H+ + phosphate in the cytosol. Adenylosuccinate Synthase (EC 6.3.4.4), encoded by 525369.4.peg.2883.
- H2O + IMP + NAD+ → H+ + NADH + Xanthosine 5-phosphate in the cytosol. IMP Dehydrogenase (EC 1.1.1.205), encoded by 525369.4.peg.462.
- ATP + L-glutamine + H2O + Xanthosine 5-phosphate → AMP + L-glutamate(1-) + GMP + 2 H+ + Diphosphate in the cytosol. GMP Synthase (EC 6.3.5.2), encoded by 525369.4.peg.461.
- ATP + GMP ⇌ ADP + GDP in the cytosol. Guanylate Kinase (GMP:ATP) (EC 2.7.4.8), encoded by ((g.2021.peg.2288)) or ((g.2021.peg.2288)).
- dATP + GMP ⇌ dADP + GDP in the cytosol. guanylate kinase (GMPdATP) (EC 2.7.4.8), encoded by g.2021.peg.2288.
- AMP + dATP ⇌ ADP + dADP in the cytosol. adenylate kinase (dATP), encoded by 525369.4.peg.1087.
- ATP + dADP ⇌ ADP + dATP in the cytosol. Nucleoside-Diphosphate Kinase (ATP:dADP) (EC 2.7.4.6), encoded by g.2021.peg.3463.
- ATP + dAMP(2-) ⇌ ADP + dADP in the cytosol. ATP:AMP Phosphotransferase Ec:2.7.4.11, encoded by g.2021.peg.951.
- GMP + H2O → Guanosine + phosphate in the cytosol. 5-Nucleotidase (GMP) (EC 3.1.3.5), encoded by g.2021.peg.1716 or g.2021.peg.314.
- ATP + Guanosine → ADP + GMP + H+ in the cytosol. guanosine kinase (EC 2.7.1.73), encoded by g.2021.peg.209.
- Guanosine + H2O + H+ ⇌ Ammonium + xanthosine in the cytosol. Guanosine Aminohydrolase (EC 3.5.4.15), encoded by g.2021.peg.269.
- phosphate + xanthosine ⇌ alpha-D-Ribose 1-phosphate + Xanthine in the cytosol. Purine-Nucleoside Phosphorylase (Xanthosine) (EC 2.4.2.-, 2.4.2.1), encoded by g.2021.peg.1345.
- Adenosine + phosphate ⇌ Adenine + alpha-D-Ribose 1-phosphate in the cytosol. Purine-Nucleoside Phosphorylase (Adenosine) (EC 2.4.2.1), encoded by g.2021.peg.1345.
- H2O + Xanthosine 5-phosphate → phosphate + xanthosine in the cytosol. 5-Nucleotidase (XMP) (EC 3.1.3.5), encoded by g.2021.peg.1716 or g.2021.peg.314.
- AMP + H2O → Adenine + alpha-D-Ribose 5-phosphate in the cytosol. AMP nucleosidase (EC 3.2.2.4), encoded by g.2021.peg.3159.
- P(1),P(4)-bis(5-adenosyl) tetraphosphate(4-) + H2O → 2 ADP + 2 H+ in the cytosol. Ap4A hydrolase (EC 3.6.1.41), encoded by g.2021.peg.1337.
- H2O + adenosine 3,5-bismonophosphate(4-) → AMP + phosphate in the cytosol. 3, 5-Bisphosphate Nucleotidase (EC 3.1.3.7, 3.1.3.97), encoded by g.2021.peg.2926.
- ATP + Cytidine → ADP + CMP + H+ in the cytosol. ATPcytidine 5-Phosphotransferase (EC 2.7.1.213, 2.7.1.48), encoded by g.2021.peg.694.
- Cytidine + GTP → CMP + GDP + H+ in the cytosol. cytidine kinase (GTP) (EC 2.7.1.213, 2.7.1.48), encoded by g.2021.peg.694.
- ATP + CMP ⇌ ADP + CDP in the cytosol. Cytidylate Kinase (CMP) (EC 2.7.4.14, 2.7.4.25), encoded by g.2021.peg.409.
- AMP + CTP ⇌ ADP + CDP in the cytosol. adenylate kinase (CTP), encoded by 525369.4.peg.1087.
- ATP + CDP ⇌ ADP + CTP in the cytosol. Nucleoside-Diphosphate Kinase (ATP:CDP) (EC 2.7.4.6), encoded by g.2021.peg.3463.
- CTP + H2O + H+ → Ammonium + UTP in the cytosol. dCTP deaminase (EC 3.5.4.13), encoded by g.2021.peg.664.
- ATP + Ammonium + UTP → ADP + CTP + 2 H+ + phosphate in the cytosol. CTP Synthase (NH3) (EC 6.3.4.2), encoded by ((g.2021.peg.419)) or ((g.2021.peg.2061)).
- CTP + Reduced thioredoxin → dCTP + H2O + Oxidized thioredoxin in the cytosol. ribonucleoside-triphosphate reductase (CTP) (EC 1.17.4.2), encoded by g.2021.peg.1950.
- Cytidine + UTP → CMP + H+ + UDP in the cytosol. UTPcytidine 5-phosphotransferase, encoded by g.2021.peg.694.
- ATP + UDP ⇌ ADP + UTP in the cytosol. Nucleoside-Diphosphate Kinase (ATP:UDP) (EC 2.7.4.6), encoded by 525369.4.peg.778.
- Reduced thioredoxin + UTP → dUTP + H2O + Oxidized thioredoxin in the cytosol. ribonucleoside-triphosphate reductase (UTP) (EC 1.17.4.2), encoded by g.2021.peg.1950.
- AMP + UTP ⇌ ADP + UDP in the cytosol. Uridine triphosphate:AMP phosphotransferase, encoded by 525369.4.peg.1087.
- CDP + Reduced thioredoxin → dCDP + H2O + Oxidized thioredoxin in the cytosol. Ribonucleoside-Diphosphate Reductase (CDP) (EC 1.17.4.1), encoded by ((g.2021.peg.3200)) or ((g.2021.peg.1763) and (g.2021.peg.1941) and (g.2021.peg.1713)) or ((g.2021.peg.3424)).
- ATP + Deoxyuridine → ADP + dUMP + H+ in the cytosol. Deoxyuridine Kinase (ATP:Deoxyuridine) (EC 2.7.1.145, 2.7.1.21), encoded by g.2021.peg.2555.
- dUMP + 5,10-Methylenetetrahydrofolate → 7,8-Dihydrofolate + dTMP in the cytosol. Thymidylate Synthase (EC 2.1.1.45), encoded by g.2021.peg.1054.
- ATP + dTMP → ADP + dTDP in the cytosol. DTMP Kinase (EC 2.7.4.12, 2.7.4.13, 2.7.4.9), encoded by g.2021.peg.2909.
- AMP + dTTP ⇌ ADP + dTDP in the cytosol. adenylate kinase (dTTP), encoded by 525369.4.peg.1087.
- ATP + dTDP ⇌ ADP + dTTP in the cytosol. Nucleoside-Diphosphate Kinase (ATP:dTDP) (EC 2.7.4.6), encoded by g.2021.peg.3463.
- Deoxyuridine + phosphate ⇌ 2-Deoxy-D-ribose 1-phosphate + uracil in the cytosol. Deoxyuridine Phosphorylase (EC 2.4.2.1, 2.4.2.2, 2.4.2.3), encoded by g.2021.peg.1345.
- Guanosine 3-diphosphate 5-triphosphate + H2O → H+ + phosphate + Guanosine 3,5-bis(diphosphate) in the cytosol. guanosine-5-triphosphate,3-diphosphate diphosphatase (EC 3.6.1.11, 3.6.1.40), encoded by g.2021.peg.2937.
- H2O + Guanosine 3,5-bis(diphosphate) → GDP + Diphosphate in the cytosol. guanosine-3,5-bis(diphosphate) 3-diphosphatase (EC 3.1.7.2), encoded by g.2021.peg.2266.
- ATP + GDP ⇌ ADP + GTP in the cytosol. Nucleoside-Diphosphate Kinase (ATP:GDP) (EC 2.7.4.6), encoded by g.2021.peg.3463.
- dAMP(2-) + H2O → 2-deoxyadenosine + phosphate in the cytosol. 5-Nucleotidase (dAMP) (EC 3.1.3.5, 3.1.3.89), encoded by g.2021.peg.314 or g.2021.peg.1716.
- 2-deoxyadenosine + H2O + H+ → Deoxyinosine + Ammonium in the cytosol. Deoxyadenosine Deaminase (EC 3.5.4.4), encoded by g.2021.peg.718.
- AMP + H2O → Adenosine + phosphate in the cytosol. 5-Nucleotidase (AMP) (EC 3.1.3.5), encoded by g.2021.peg.1716 or g.2021.peg.314.
- Adenosine + ATP → ADP + AMP + H+ in the cytosol. Adenosine Kinase (EC 2.7.1.20, 2.7.1.74), encoded by g.2021.peg.3501.
- 3,5-cyclic GMP(1-) + H2O → GMP + H+ in the cytosol. 3, 5-Cyclic-Nucleotide Phosphodiesterase (EC 3.1.4.17, 3.1.4.35), encoded by g.2021.peg.1608.
- ADP + Reduced thioredoxin → dADP + H2O + Oxidized thioredoxin in the cytosol. Ribonucleoside-Diphosphate Reductase (ADP) (EC 1.17.4.1), encoded by ((g.2021.peg.3200)) or ((g.2021.peg.1713) and (g.2021.peg.1763) and (g.2021.peg.1941)) or ((g.2021.peg.3424)).
- GDP + Reduced thioredoxin → dGDP + H2O + Oxidized thioredoxin in the cytosol. Ribonucleoside-Diphosphate Reductase (GDP) (EC 1.17.4.1), encoded by ((g.2021.peg.3200)) or ((g.2021.peg.1941) and (g.2021.peg.1763) and (g.2021.peg.1713)) or ((g.2021.peg.3424)).
- AMP + dGTP ⇌ ADP + dGDP in the cytosol. adenylate kinase (dGTP), encoded by 525369.4.peg.1087.
- ATP + dGMP ⇌ ADP + dGDP in the cytosol. Deoxyguanylate Kinase (dGMP:ATP) (EC 2.7.4.12, 2.7.4.13, 2.7.4.8), encoded by ((g.2021.peg.2288)) or ((g.2021.peg.2288)).
- ATP + dGDP ⇌ ADP + dGTP in the cytosol. Nucleoside-Diphosphate Kinase (ATP:dGDP) (EC 2.7.4.6), encoded by g.2021.peg.3463.
- dGTP + H2O → Deoxyguanosine + triphosphate(5-) in the cytosol. Nucleoside triphosphate tripolyhydrolase (EC 3.1.5.1), encoded by g.2021.peg.3400 or g.2021.peg.776.
- ATP + Deoxyguanosine → ADP + dGMP + H+ in the cytosol. ATP:Deoxyguanosine 5-Phosphotransferase, no gene assigned.
- dGMP + H2O → Deoxyguanosine + phosphate in the cytosol. 5-Nucleotidase (dGMP) (EC 3.1.3.5, 3.1.3.89), encoded by g.2021.peg.1716 or g.2021.peg.314.
- AMP + triphosphate(5-) ⇌ ADP + Diphosphate in the cytosol. adenylate kinase (Inorganic triphosphate) (EC 2.7.4.3), encoded by g.2021.peg.951.
- Reduced thioredoxin + UDP → dUDP + H2O + Oxidized thioredoxin in the cytosol. Ribonucleoside-Diphosphate Reductase (UDP) (EC 1.17.4.1), encoded by ((g.2021.peg.3200)) or ((g.2021.peg.1713) and (g.2021.peg.1941) and (g.2021.peg.1763)) or ((g.2021.peg.3424)).
- ATP + Reduced thioredoxin → dATP + H2O + Oxidized thioredoxin in the cytosol. ribonucleoside-triphosphate reductase (ATP) (EC 1.17.4.2), encoded by g.2021.peg.1950.
- GTP + Reduced thioredoxin → dGTP + H2O + Oxidized thioredoxin in the cytosol. ribonucleoside-triphosphate reductase (GTP) (EC 1.17.4.2), encoded by g.2021.peg.1950.
- ATP + H+ + sulfate → 5-adenylyl sulfate(2-) + Diphosphate in the cytosol. Sulfate Adenylyltransferase (EC 2.7.7.4), encoded by ((g.2021.peg.521)) or ((g.2021.peg.903)).
- 5-adenylyl sulfate(2-) + ATP → ADP + H+ + Phosphoadenosine phosphosulfate in the cytosol. Adenylyl-Sulfate Kinase (EC 2.7.1.25), encoded by 525369.4.peg.1143.
- ATP + Thymidine → ADP + dTMP + H+ in the cytosol. Thymidine Kinase (ATP:Thymidine) (EC 2.7.1.145, 2.7.1.21), encoded by g.2021.peg.2555.
- ATP + UMP ⇌ ADP + UDP in the cytosol. UMP Kinase (EC 2.7.4.14, 2.7.4.22, 2.7.4.4), encoded by 525369.4.peg.2208.
- Cytidine + ITP(3-) → CMP + H+ + IDP(3-) in the cytosol. ITPcytidine 5-phosphotransferase, encoded by g.2021.peg.409.
- ATP + IDP(3-) ⇌ ADP + ITP(3-) in the cytosol. Nucleoside-Diphosphate Kinase (ATP:IDP) (EC 2.7.4.6), encoded by g.2021.peg.3463.

Subsystem: Nucleotide interconversion